One subsystem of EMBL GEMs Anaerotruncus colihominis DSM 17241, a genome-scale metabolic model of Anaerotruncus colihominis DSM 17241: 9 reactions and 5 genes.
The model file names no subsystems; reactions are grouped by the subsystem or pathway that their identifiers have in BiGG, VMH, KEGG or MetaCyc, so a group may be only a fragment of its pathway.

- 7,8-Dihydrofolate + NADP+ ⇌ NADPH + Folate in the cytosol. Dihydrofolate reductase, no gene assigned.
- ATP + Formate + 5,6,7,8-Tetrahydrofolate → 10-Formyltetrahydrofolate + ADP + Phosphate in the cytosol. Formate-tetrahydrofolate ligase (EC 6.3.4.3), encoded by folD or NQ528_RS15910.
- H2O + 5,10-Methenyltetrahydrofolate ⇌ 10-Formyltetrahydrofolate + H+ in the cytosol. Methenyltetrahydrofolate cyclohydrolase (EC 3.5.4.9), encoded by folD or NQ528_RS15910.
- Glycolaldehyde + H2O + NAD+ → Glycolate + 2 H+ + NADH in the cytosol. Glycolaldehyde dehydrogenase (EC 1.2.1.21), no gene assigned.
- 5,10-Methylenetetrahydrofolate + NADP+ ⇌ 5,10-Methenyltetrahydrofolate + NADPH in the cytosol. Methylenetetrahydrofolate dehydrogenase (NADP) (EC 1.5.1.5), encoded by folD.
- H2O + 5,10-Methenyltetrahydrofolate → 5-Formyltetrahydrofolate + H+ in the cytosol. Tetrahydrofolate aminomethyltransferase (EC 2.1.2.10), encoded by glyA.
- 5-Formyltetrahydrofolate + H+ → H2O + 5,10-Methenyltetrahydrofolate in the cytosol. Aminomethyltransferase (EC 2.1.2.10), encoded by NQ528_RS13030.
- 5-Formyltetrahydrofolate + ATP → ADP + 5,10-Methenyltetrahydrofolate + Phosphate in the cytosol. 5 formethyltetrahydrofolate cyclo ligase (EC 6.3.3.2), encoded by NQ528_RS13030.
- 2 H+ + 5,10-Methylenetetrahydrofolate + NADPH → 5-Methyltetrahydrofolate + NADP+ in the cytosol. 5 10 methylenetetrahydrofolatereductase  NADPH (EC 1.5.1.20), encoded by WP_006876322.1.

Genes: NQ528_RS13030, folD, NQ528_RS15910, WP_006876322.1, glyA

Subsystem: Folate Metabolism